One subsystem of Model Exported from COBRA Toolbox (hongzhonglu/yeast_GEM_multi_omics_analysis), a genome-scale metabolic model of Saccharomyces cerevisiae S288C: 12 reactions and 21 genes.

1. 5-aminolevulinate synthase
   H+ + L-glycine + succinyl-CoA → 5-aminolevulinate + carbon dioxide + coenzyme A  (cytoplasm)
   Genes: HEM1

2. porphobilinogen synthase
   2 5-aminolevulinate → H+ + 2 H2O + porphobilinogen  (cytoplasm)
   Genes: HEM2

3. hydroxymethylbilane synthase
   H2O + 4 porphobilinogen → 4 ammonium + preuroporphyrinogen  (cytoplasm)
   Genes: HEM3

4. uroporphyrinogen-III synthase
   preuroporphyrinogen → H2O + uroporphyrinogen III  (cytoplasm)
   Genes: HEM4

5. uroporphyrinogen decarboxylase (uroporphyrinogen III)
   4 H+ + uroporphyrinogen III → 4 carbon dioxide + coproporphyrinogen III  (cytoplasm)
   Genes: HEM12

6. coproporphyrinogen oxidase (O2 required)
   coproporphyrinogen III + 2 H+ + oxygen → 2 carbon dioxide + 2 H2O + protoporphyrinogen  (cytoplasm)
   Genes: HEM13

7. protoporphyrinogen oxidase
   3 oxygen + 2 protoporphyrinogen → 6 H2O + 2 protoporphyrin  (cytoplasm)
   Genes: HEM14

8. ferrochelatase
   iron(2+) + protoporphyrin → ferroheme b + 2 H+  (cytoplasm)
   Genes: HEM15

9. Heme O synthase
   farnesyl diphosphate + ferroheme b + H2O → diphosphate + heme o  (cytoplasm)
   Genes: COX10

10. heme O monooxygenase
   heme o + NADH + oxygen → H2O + heme a + NAD  (cytoplasm)
   Genes: COX15 or (ARH1 and YAH1)

11. Cytochrome c apocytochrome-c-lyase
   Cytochrome c ⇌ ferroheme b + Apocytochrome c  (cytoplasm)
   Genes: CYC3 or CYT2
   Note: added after new annotation (PR #142) | MetaNetX ID curated (PR #220)

12. Fe(II):NADP+ oxidoreductase
   NADPH + 2 iron(3+) ⇌ H+ + 2 iron(2+) + NADP(+)  (cytoplasm)
   Genes: FRE8 or FRE2 or FRE1 or FRE4 or FRE7 or FRE3 or FRE5
   Note: added after new annotation (PR #142)

Genes: HEM1, HEM13, HEM15, COX15, ARH1, YAH1, COX10, HEM3, HEM2, HEM14, HEM12, HEM4, CYC3, CYT2, FRE8, FRE2, FRE1, FRE4, FRE7, FRE3, FRE5

Subsystem: Porphyrin and chlorophyll metabolism